filtered-Reactions.tbl (DriesClose/Validation-PaRMMoSaHN): pectin degradation II
Organism: an organism or community that the file does not name
4 reactions and 1 gene.

reaction | equation | compartment | EC | gene rule | PMID
D-glucuronate aldose-ketose-isomerase | Glucuronate ⇌ D-Fructuronate | cytosol | 5.3.1.12 | MAHDIM_09190 | -
D-glucuronate aldose-ketose-isomerase | beta-D-Glucuronic acid ⇌ D-Fructuronate | cytosol | 5.3.1.12 | MAHDIM_09190 | -
D-Galacturonate aldose-ketose-isomerase | D-Galacturonate ⇌ D-Tagaturonate | cytosol | 5.3.1.12 | MAHDIM_09190 | -
D-Galacturonate aldose-ketose-isomerase | galacturonate ⇌ D-Tagaturonate | cytosol | 5.3.1.12 | MAHDIM_09190 | -